Path2Models BMID000000140669: Phenylalanine metabolism
Organism: Acaryochloris marina (strain MBIC 11017)
16 reactions and 22 genes.
The model assigns no subsystems; reactions are grouped by the KEGG pathway of their KEGG reaction, so a group may be only a fragment of its pathway. Arrows are two-way because the pipeline did not curate directions.

1. L-Phenylalanine:2-oxoglutarate aminotransferase (MNXR32168_i), EC 2.6.1.1, 2.6.1.24, 2.6.1.42, 2.6.1.5, 2.6.1.57, 2.6.1.58, 2.6.1.60, 2.6.1.7, 2.6.1.9
   2-oxoglutarate + L-phenylalanine <=> keto-phenylpyruvate + L-glutamate  (intracellular)
   Genes: AM1_5733 or AM1_2621 or MetaCyc_GCZJ_152_MONOMER or MetaCyc_GCZJ_2610_MONOMER or MetaCyc_GCZJ_3564_MONOMER

2. Phenylpyruvate:oxygen oxidoreductase (hydroxylating,decarboxylating) (MNXR4405_i), EC 1.13.11.27
   CO(2) + (2-hydroxyphenyl)acetate <=> keto-phenylpyruvate + dioxygen  (intracellular)
   Genes: AM1_4550 or MetaCyc_GCZJ_4537_MONOMER or MetaCyc_GCZJ_8435_MONOMER or MetaCyc_GCZJ_7859_MONOMER or MetaCyc_GCZJ_6855_MONOMER

3. L-Phenylalanine:oxygen 2-oxidoreductase (decarboxylating) (MNXR59176_i), EC 1.11.1.21, 1.11.1.7
   dioxygen + L-phenylalanine <=> CO(2) + 2-phenylacetamide  (intracellular)
   Genes: AM1_3715

4. 2-phenylacetamide amidohydrolase (MNXR706_i), EC 3.5.1.4
   H(+) + H2O + 2-phenylacetamide <=> H(+) + NH4(+) + phenylacetate  (intracellular)
   Genes: AM1_5993

5. L-phenylalanine:NAD+ oxidoreductase (deaminating) (MNXR7121_i), EC 1.4.1.20, 1.4.1.9
   H2O + NAD(+) + L-phenylalanine <=> H(+) + NADH(2-) + NH4(+) + keto-phenylpyruvate  (intracellular)
   Genes: AM1_2621 or AM1_5733

6. acetaldehyde:NAD+ oxidoreductase (CoA-acetylating) (MNXR353_i), EC 1.2.1.10
   H(+) + NADH(2-) + acetyl-CoA(4-) <=> CoA + acetaldehyde + NAD(+)  (intracellular)
   Genes: AM1_0442 or MetaCyc_GCZJ_1325_MONOMER or MetaCyc_GCZJ_3099_MONOMER

7. (S)-3-hydroxyacyl-CoA:NAD+ oxidoreductase (MNXR60328_i), EC 1.1.1.157, 1.1.1.35
   H(+) + NADH(2-) + 3-oxoadipyl-CoA(5-) <=> 3-hydroxyadipyl-CoA + NAD(+)  (intracellular)
   Genes: MetaCyc_GCZJ_2138_MONOMER

8. Phenylethylalcohol:NAD+ oxidoreductase (MNXR15084_i), EC 1.1.1.1, 1.1.1.90
   H(+) + NADH(2-) + phenylacetaldehyde <=> 2-phenylethanol + NAD(+)  (intracellular)
   Genes: MetaCyc_GCZJ_437_MONOMER or MetaCyc_GCZJ_1324_MONOMER or MetaCyc_GCZJ_2452_MONOMER

9. L-Phenylalanine:oxygen oxidoreductase (deaminating) (MNXR10200_i), EC 1.4.3.2
   H2O + dioxygen + L-phenylalanine <=> NH4(+) + keto-phenylpyruvate + hydrogen peroxide  (intracellular)
   Genes: AM1_2621 or AM1_5733

10. L-phenylalanine:pyruvate aminotransferase (MNXR8072_i), EC 2.6.1.58
   pyruvate + L-phenylalanine <=> keto-phenylpyruvate + L-alanine zwitterion  (intracellular)
   Genes: AM1_2621 or AM1_5733

11. Phenylacetate:CoA ligase (MNXR4073_i), EC 6.2.1.-, 6.2.1.30
   diphosphate(3-) + AMP + phenylacetyl-CoA(4-) <=> CoA + ATP + phenylacetate  (intracellular)
   Genes: AM1_4570

12. phenylacetyl-CoA:oxygen oxidoreductase (1,2-epoxidizing) (MNXR19040_i), EC 1.14.13.149
   H2O + 2-(1,2-epoxy-1,2-dihydrophenyl)acetyl-CoA + NADP(+) <=> H(+) + dioxygen + phenylacetyl-CoA(4-) + NADPH  (intracellular)

13. Succinyl-CoA:acetyl-CoA C-acyltransferase (MNXR209_i), EC 2.3.1.-, 2.3.1.16, 2.3.1.174
   CoA + 3-oxoadipyl-CoA(5-) <=> acetyl-CoA(4-) + succinyl-CoA(5-)  (intracellular)
   Genes: AM1_2149

14. 2-oxepin-2(3H)-ylideneacetyl-CoA hydrolyase (MNXR61239_i), EC 3.7.1.16
   H2O + oxepin-CoA <=> 3-oxo-5,6-dehydrosuberyl-CoA semialdehyde  (intracellular)

15. 3-oxo-5,6-dehydrosuberyl-CoA semialdehyde:NADP+ oxidoreductase (MNXR61234_i), EC 1.17.1.7
   H2O + 3-oxo-5,6-dehydrosuberyl-CoA semialdehyde + NADP(+) <=> 2 H(+) + 3-oxo-5,6-dehydrosuberyl-CoA + NADPH  (intracellular)

16. 2-(1,2-epoxy-1,2-dihydrophenyl)acetyl-CoA isomerase (MNXR19039_i), EC 5.3.3.18
   oxepin-CoA <=> 2-(1,2-epoxy-1,2-dihydrophenyl)acetyl-CoA  (intracellular)
   Genes: MetaCyc_GCZJ_1611_MONOMER

Genes: AM1_4570, AM1_4550, MetaCyc_GCZJ_4537_MONOMER, MetaCyc_GCZJ_8435_MONOMER, MetaCyc_GCZJ_7859_MONOMER, MetaCyc_GCZJ_6855_MONOMER, AM1_5733, AM1_2621, MetaCyc_GCZJ_152_MONOMER, MetaCyc_GCZJ_2610_MONOMER, MetaCyc_GCZJ_3564_MONOMER, AM1_5993, AM1_3715, AM1_2149, AM1_0442, MetaCyc_GCZJ_1325_MONOMER, MetaCyc_GCZJ_3099_MONOMER, MetaCyc_GCZJ_2138_MONOMER, MetaCyc_GCZJ_437_MONOMER, MetaCyc_GCZJ_1324_MONOMER, MetaCyc_GCZJ_2452_MONOMER, MetaCyc_GCZJ_1611_MONOMER